Organism: Homo sapiens
Category: Metabolic

## Description
A triglyceride (TG, triacylglycerol, TAG, or triacylglyceride) is an ester derived from glycerol and three fatty acids. Triglycerides are the main constituents of body fat in humans and other animals, as well as vegetable fat. They are also present in the blood to enable the bidirectional transference of adipose fat and blood glucose from the liver, and are a major component of human skin oils. (Wikipedia) De novo biosynthesis of triglycerides is also known as the phosphatidic acid pathway, and it is mainly associated with the liver and adipose tissue. All membrane-localized enzymes are coloured dark green in the image. First, dihydroxyacetone phosphate (or glycerone phosphate) from glycolysis is used by the cytosolic enzyme glycerol-3-phosphate dehydrogenase [NAD(+)] to synthesize sn-glycerol 3-phosphate. Second, the mitochondrial outer membrane enzyme glycerol-3-phosphate acyltransferase esterifies an acyl-group to the sn-1 position of sn-glycerol 3-phosphate to form 1-acyl-sn-glycerol 3-phosphate (lysophosphatidic acid or LPA). The next three steps are localized to the endoplasmic reticulum membrane. The enzyme 1-acyl-sn-glycerol-3-phosphate acyltransferase converts LPA into phosphatidic acid (1,2-diacyl-sn-glycerol 3-phosphate) by esterifying an acyl-group to the sn-2 position of the glycerol backbone. Next, magnesium-dependent phosphatidate phosphatase catalyzes the conversion of phosphatidic acid into diacylglycerol. Last, the enzyme diacylglycerol O-acyltransferase synthesizes triacylglycerol from diacylglycerol and a fatty acyl-CoA.

## Steps
1. NADH + Dihydroxyacetone phosphate + Hydrogen Ion => NAD + Glycerol 3-phosphate; catalysed by Glycerol-3-phosphate dehydrogenase [NAD(+)], cytoplasmic (GPD1)
2. Tetradecanoyl-CoA + Glycerol 3-phosphate => Coenzyme A + LPA(14:0/0:0); catalysed by Glycerol-3-phosphate acyltransferase 1, mitochondrial (GPAM)
3. LPA(14:0/0:0) + Meadoyl-CoA => Coenzyme A + PA(14:0/20:3(5Z,8Z,11Z)); catalysed by 1-acyl-sn-glycerol-3-phosphate acyltransferase alpha (AGPAT1)
4. Water + PA(14:0/20:3(5Z,8Z,11Z)) => DG(14:0/20:3(5Z,8Z,11Z)/0:0) + Phosphate; catalysed by Phosphatidate phosphatase LPIN1 (LPIN1)
5. DG(14:0/20:3(5Z,8Z,11Z)/0:0) + Erucoyl-CoA => Coenzyme A + TG(14:0/20:3(5Z,8Z,11Z)/22:1(13Z)); catalysed by Diacylglycerol O-acyltransferase 1 (DGAT1)

## Linked pathways
Glycolysis via Dihydroxyacetone phosphate

## Proteins
Glycerol-3-phosphate acyltransferase 1, mitochondrial (GPAM, Q9HCL2); Glycerol-3-phosphate dehydrogenase [NAD(+)], cytoplasmic (GPD1, P21695); 1-acyl-sn-glycerol-3-phosphate acyltransferase alpha (AGPAT1, Q99943); Diacylglycerol O-acyltransferase 1 (DGAT1, O75907); Phosphatidate phosphatase LPIN1 (LPIN1, Q14693)

## Metabolites
Coenzyme A; DG(14:0/20:3(5Z,8Z,11Z)/0:0); Dihydroxyacetone phosphate; Erucoyl-CoA; Glycerol 3-phosphate; Hydrogen Ion; LPA(14:0/0:0); Meadoyl-CoA; NAD; NADH; PA(14:0/20:3(5Z,8Z,11Z)); Phosphate; TG(14:0/20:3(5Z,8Z,11Z)/22:1(13Z)); Tetradecanoyl-CoA; Water

## References
PMID 18238778, PMID 21873652, PMID 16214399, PMID 8944226, PMID 24549054, PMID 7772607, PMID 14702039, PMID 17974005

Pathway: De Novo Triacylglycerol Biosynthesis TG(14:0/20:3(5Z,8Z,11Z)/22:1(13Z)) (SMP0016531, PW017406)